One subsystem of SRR9275513.asm1 (Gibbons-Lab/2021_microbiome_course_data), a genome-scale metabolic model of an organism or community that the file does not name: 12 reactions and 6 genes.
The model file names no subsystems; reactions are grouped by the subsystem or pathway that their identifiers have in BiGG, VMH, KEGG or MetaCyc, so a group may be only a fragment of its pathway.

1. Acetyl-CoA C-acyltransferase (hexanoyl-CoA) (r), EC 2.3.1.9
   Acetyl-CoA + Hexanoyl-CoA (n-C6:0CoA) <-> 3-Oxooctanoyl-CoA + CoA  (cytosol)
   MetaNetX MNXR95197

2. Acetyl-CoA carboxylase, EC 6.4.1.2
   Acetyl-CoA + ATP + Bicarbonate -> ADP + H+ + Malonyl CoA + Phosphate  (cytosol)
   Genes: k141_105_13 or k141_105_14 or k141_98_13 or (k141_105_13 and k141_105_14) or (k141_105_13 and k141_98_14) or (k141_98_13 and k141_98_14)
   Rhea 11308, 11309; KEGG R00742; MetaNetX MNXR95219

3. Malonyl-CoA-ACP transacylase, EC 2.3.1.-, 2.3.1.0, 2.3.1.39, 2.3.1.85, 2.3.1.86
   Acyl carrier protein + Malonyl CoA <-> CoA + Malonyl-[acyl-carrier protein]  (cytosol)
   Genes: k141_105_15
   KEGG R01626; MetaNetX MNXR101421

4. Acyl-CoA dehydrogenase (decanoyl-CoA), EC 1.3.99.3
   Decanoyl-CoA (n-C10:0CoA) + FAD <-> Trans-Dec-2-enoyl-CoA + FADH2  (cytosol)
   MetaNetX MNXR95298

5. Acyl-CoA dehydrogenase (tetradecanoyl-CoA), EC 1.3.3.6, 1.3.8.7, 1.3.8.8, 1.3.8.9, 1.3.99.-, 1.3.99.3
   FAD + Tetradecanoyl-CoA (n-C14:0CoA) <-> FADH2 + Trans-Tetradec-2-enoyl-CoA  (cytosol)
   Rhea 28358, 28359; KEGG R03990; MetaNetX MNXR95300

6. 3-cis-2-trans-enoyl-CoA isomerase, EC 5.3.3.8
   Tetradecenoyl-CoA (n-C14:1CoA) <-> Trans-Tetradec-2-enoyl-CoA  (cytosol)
   MetaNetX MNXR96940

7. Acyl-CoA dehydrogenase (hexadecanoyl-CoA), EC 1.3.3.6, 1.3.8.7, 1.3.8.8, 1.3.8.9, 1.3.99.-, 1.3.99.3
   FAD + Palmitoyl-CoA (n-C16:0CoA) <-> FADH2 + Trans-Hexadec-2-enoyl-CoA  (cytosol)
   Rhea 30747, 30748; KEGG R01279; MetaNetX MNXR95301

8. 3-cis-2-trans-enoyl-CoA isomerase, EC 5.3.3.8
   Hexadecenoyl-CoA (n-C16:1CoA) <-> Trans-Hexadec-2-enoyl-CoA  (cytosol)
   MetaNetX MNXR96941

9. Acetyl-CoA:oxalate CoA-transferase
   Acetyl-CoA + Oxalate <-> Acetate + Oxalyl-CoA  (cytosol)
   Genes: k141_133_4

10. Acetyl-CoA C-acyltransferase (3-oxovaleryl-CoA)
   Acetyl-CoA + Propanoyl-CoA <-> 3-Ocopentanoyl-CoA + CoA  (cytosol)
   MetaNetX MNXR105195

11. 3-hydroxyacyl-CoA dehydrogenase (3-hydroxyacyl-CoA dehydrogenase (3-oxovaleryl-CoA))
   3-Ocopentanoyl-CoA + H+ + NADH <-> 3-Hydroxypentoyl-CoA + NAD+  (cytosol)
   MetaNetX MNXR100745

12. 3-hydroxyacyl-CoA dehydratase (3-hydroxypentanoyl-CoA)
   3-Hydroxypentoyl-CoA <-> H2O + Pent-2-enoyl-CoA  (cytosol)
   MetaNetX MNXR105198

Subsystem: Membrane Lipid Metabolism